A KEGG organism pathway
Organism: Brucella abortus bv. 1 9-941 (Prokaryotes > Bacteria > Alphaproteobacteria > Brucella)
Derived from the reference map by orthology, which does not show that the pathway is active here.

[Reaction sequence 1]
1) Acetyl-CoA + Oxaloacetate <=> Citrate. Citrate + CoA <=> Acetyl-CoA + H2O + Oxaloacetate (R00351, EC 2.3.3.1). Catalysed by citrate synthase: gltA (BruAb1_1154).
2) Citrate <=> Isocitrate. Citrate <=> cis-Aconitate + H2O (R01325, EC 4.2.1.3). Catalysed by aconitate hydratase: acnA (BruAb1_0090). Then: Isocitrate <=> cis-Aconitate + H2O (R01900, EC 4.2.1.3). Catalysed by aconitate hydratase: acnA. Alternatively: Citrate <=> Isocitrate (R01324, EC 4.2.1.3). Catalysed by aconitate hydratase: acnA.
3) Isocitrate => 2-Oxoglutarate. Isocitrate + NADP+ <=> Oxalosuccinate + NADPH + H+ (R01899, EC 1.1.1.42). Catalysed by isocitrate dehydrogenase: BruAb1_1204. Then: Oxalosuccinate <=> 2-Oxoglutarate + CO2 (R00268, EC 1.1.1.42). Catalysed by isocitrate dehydrogenase: BruAb1_1204. Alternatively: Isocitrate + NADP+ <=> 2-Oxoglutarate + CO2 + NADPH + H+ (R00267, EC 1.1.1.42). Catalysed by isocitrate dehydrogenase: BruAb1_1204.
4) 2-Oxoglutarate + Enzyme N6-(lipoyl)lysine => [Dihydrolipoyllysine-residue succinyltransferase] S-succinyldihydrolipoyllysine. 2-Oxoglutarate + Thiamin diphosphate <=> 3-Carboxy-1-hydroxypropyl-ThPP + CO2 (R00621, EC 1.2.4.2). Catalysed by 2-oxoglutarate dehydrogenase E1 component: sucA (BruAb1_1899). Then: 3-Carboxy-1-hydroxypropyl-ThPP + Enzyme N6-(lipoyl)lysine <=> [Dihydrolipoyllysine-residue succinyltransferase] S-succinyldihydrolipoyllysine + Thiamin diphosphate (R03316, EC 1.2.4.2). Catalysed by 2-oxoglutarate dehydrogenase E1 component: sucA. Alternatively: 2-Oxoglutarate + Enzyme N6-(lipoyl)lysine <=> [Dihydrolipoyllysine-residue succinyltransferase] S-succinyldihydrolipoyllysine + CO2 (R01700, EC 1.2.4.2). Catalysed by 2-oxoglutarate dehydrogenase E1 component: sucA.
5) [Dihydrolipoyllysine-residue succinyltransferase] S-succinyldihydrolipoyllysine <=> Succinyl-CoA + Enzyme N6-(dihydrolipoyl)lysine. Succinyl-CoA + Enzyme N6-(dihydrolipoyl)lysine <=> CoA + [Dihydrolipoyllysine-residue succinyltransferase] S-succinyldihydrolipoyllysine (R02570, EC 2.3.1.61). Catalysed by 2-oxoglutarate dehydrogenase E2 component (dihydrolipoamide succinyltransferase): sucB (BruAb1_1898).
6) Enzyme N6-(dihydrolipoyl)lysine <=> Enzyme N6-(lipoyl)lysine. Enzyme N6-(dihydrolipoyl)lysine + NAD+ <=> Enzyme N6-(lipoyl)lysine + NADH + H+ (R07618, EC 1.8.1.4). Catalysed by dihydrolipoyl dehydrogenase: lpdA-1 (BruAb1_1132), lpdA-2 (BruAb1_1894), lpdA-3 (BruAb2_0697).
7) Succinyl-CoA <=> Succinate. ATP + Succinate + CoA <=> ADP + Orthophosphate + Succinyl-CoA (R00405, EC 6.2.1.5). Catalysed by succinyl-CoA synthetase alpha subunit: sucD (BruAb1_1901); succinyl-CoA synthetase beta subunit: sucC (BruAb1_1902). Alternatively: Succinyl-CoA + Acetate <=> Acetyl-CoA + Succinate (R10343, EC 2.8.3.18). Catalysed by succinyl-CoA:acetate CoA-transferase: BruAb1_1062.
8) Succinate <=> Fumarate. Quinone + Succinate <=> Hydroquinone + Fumarate (R02164, EC 1.3.5.1). Catalysed by succinate dehydrogenase flavoprotein subunit: sdhA (BruAb1_1878); succinate dehydrogenase iron-sulfur subunit: sdhB (BruAb1_1877); succinate dehydrogenase cytochrome b subunit: sdhC (BruAb1_1880); succinate dehydrogenase membrane anchor subunit: BruAb1_1879.
9) Fumarate <=> (S)-Malate. (S)-Malate <=> Fumarate + H2O (R01082, EC 4.2.1.2). Catalysed by fumarate hydratase, class I: fumB (BruAb1_0967); fumarate hydratase, class II: fumC (BruAb2_0187).
10) (S)-Malate <=> Oxaloacetate. (S)-Malate + NAD+ <=> Oxaloacetate + NADH + H+ (R00342, EC 1.1.1.37). Catalysed by malate dehydrogenase: mdh (BruAb1_1903).

[Reaction sequence 2]
1) Pyruvate + Thiamin diphosphate => 2-(alpha-Hydroxyethyl)thiamine diphosphate. Pyruvate + Thiamin diphosphate <=> 2-(alpha-Hydroxyethyl)thiamine diphosphate + CO2 (R00014, EC 1.2.4.1). Catalysed by pyruvate dehydrogenase E1 component subunit alpha: pdhA (BruAb1_1135); pyruvate dehydrogenase E1 component subunit beta: pdhB (BruAb1_1134).
2) 2-(alpha-Hydroxyethyl)thiamine diphosphate + Enzyme N6-(lipoyl)lysine <=> [Dihydrolipoyllysine-residue acetyltransferase] S-acetyldihydrolipoyllysine + Thiamin diphosphate (R03270, EC 1.2.4.1). Catalysed by pyruvate dehydrogenase E1 component subunit alpha: pdhA; pyruvate dehydrogenase E1 component subunit beta: pdhB.
3) [Dihydrolipoyllysine-residue acetyltransferase] S-acetyldihydrolipoyllysine <=> Acetyl-CoA + Enzyme N6-(dihydrolipoyl)lysine. Acetyl-CoA + Enzyme N6-(dihydrolipoyl)lysine <=> CoA + [Dihydrolipoyllysine-residue acetyltransferase] S-acetyldihydrolipoyllysine (R02569, EC 2.3.1.12). Catalysed by pyruvate dehydrogenase E2 component (dihydrolipoyllysine-residue acetyltransferase): aceF (BruAb1_1133), BruAb2_0033.
- Alternative to steps 1-3: Pyruvate => Acetyl-CoA. Pyruvate + CoA + NAD+ <=> Acetyl-CoA + CO2 + NADH + H+ (R00209, EC 1.2.1.104). Catalysed by pyruvate dehydrogenase E1 component subunit alpha: pdhA; pyruvate dehydrogenase E1 component subunit beta: pdhB; dihydrolipoyl dehydrogenase: lpdA-1, lpdA-2, lpdA-3; pyruvate dehydrogenase E2 component (dihydrolipoyllysine-residue acetyltransferase): aceF, BruAb2_0033.
4) Enzyme N6-(dihydrolipoyl)lysine <=> Enzyme N6-(lipoyl)lysine. Reaction R07618 (lpdA-1, lpdA-2, lpdA-3), as in step 6 of reaction sequence 1.

[Further reactions]
- Pyruvate => Oxaloacetate. ATP + Pyruvate + HCO3- <=> ADP + Orthophosphate + Oxaloacetate (R00344, EC 6.4.1.1). Catalysed by pyruvate carboxylase: pyc (BruAb1_1764).

[Compounds on the reference map, across all species]
Pyruvate; Acetyl-CoA; 2-Oxoglutarate; Oxaloacetate; Succinate; Thiamin diphosphate; Phosphoenolpyruvate; Succinyl-CoA; Fumarate; (S)-Malate; Citrate; Isocitrate; cis-Aconitate; 2-(alpha-Hydroxyethyl)thiamine diphosphate; Oxalosuccinate; 3-Carboxy-1-hydroxypropyl-ThPP; Enzyme N6-(lipoyl)lysine; Enzyme N6-(dihydrolipoyl)lysine; [Dihydrolipoyllysine-residue succinyltransferase] S-succinyldihydrolipoyllysine; [Dihydrolipoyllysine-residue acetyltransferase] S-acetyldihydrolipoyllysine

This pathway is Citrate cycle (TCA cycle) - Brucella abortus bv. 1 9-941.
KEGG pathway bmb00020
Class: Metabolism > Carbohydrate metabolism

The citrate cycle (TCA cycle, Krebs cycle) is an important aerobic pathway for the final steps of the oxidation of carbohydrates and fatty acids. The cycle starts with acetyl-CoA, the activated form of acetate, derived from glycolysis and pyruvate oxidation for carbohydrates and from beta oxidation of fatty acids. The two-carbon acetyl group in acetyl-CoA is transferred to the four-carbon compound of oxaloacetate to form the six-carbon compound of citrate. In a series of reactions two carbons in citrate are oxidized to CO2 and the reaction pathway supplies NADH for use in the oxidative phosphorylation and other metabolic processes. The pathway also supplies important precursor metabolites including 2-oxoglutarate. At the end of the cycle the remaining four-carbon part is transformed back to oxaloacetate. According to the genome sequence data, many organisms seem to lack genes for the full cycle, but contain genes for specific segments.

[Modules complete in this genome]
- Citrate cycle, first carbon oxidation, oxaloacetate => 2-oxoglutarate (M00010)
- Citrate cycle, second carbon oxidation, 2-oxoglutarate => oxaloacetate (M00011)
- Citrate cycle (TCA cycle, Krebs cycle) (M00009)
- Pyruvate oxidation, pyruvate => acetyl-CoA (M00307)

[Related pathways]
- Glycolysis / Gluconeogenesis; Ascorbate and aldarate metabolism; Fatty acid biosynthesis; Fatty acid degradation; Oxidative phosphorylation; Arginine biosynthesis; Alanine, aspartate and glutamate metabolism; Valine, leucine and isoleucine degradation; Tyrosine metabolism; D-Amino acid metabolism; Glyoxylate and dicarboxylate metabolism
